EMBL GEMs Granulicatella elegans ATCC 700633: Nucleotide Salvage Pathway
Organism: Granulicatella elegans ATCC 700633
63 reactions and 28 genes.
The model file names no subsystems; reactions are grouped by the subsystem or pathway that their identifiers have in BiGG, VMH, KEGG or MetaCyc, so a group may be only a fragment of its pathway.

1. 2',3'-cyclic-nucleotide phosphodiesterase (UMP) (periplasm), EC 3.1.4.16
   2',3'-Cyclic UMP + H2O => 3'-UMP + H+  (periplasm)
   Genes: WP_020991412.1

2. 3'-nucleotidase (UMP) (periplasm), EC 3.1.3.6
   3'-UMP + H2O => Phosphate + Uridine  (periplasm)
   Genes: WP_020991412.1

3. 2',3'-cyclic-nucleotide phosphodiesterase (CMP) (periplasm), EC 3.1.4.16
   2',3'-Cyclic CMP + H2O => 3'-cmp + H+  (periplasm)
   Genes: WP_020991412.1

4. 3'-nucleotidase (CMP) (periplasm), EC 3.1.3.6
   3'-cmp + H2O => Cytidine + Phosphate  (periplasm)
   Genes: WP_020991412.1

5. 2',3'-cyclic-nucleotide phosphodiesterase (AMP) (periplasm), EC 3.1.4.16
   2',3'-Cyclic AMP + H2O => 3'-AMP + H+  (periplasm)
   Genes: WP_020991412.1

6. 3'-nucleotidase (AMP) (periplasm), EC 3.1.3.6
   3'-AMP + H2O => Adenosine + Phosphate  (periplasm)
   Genes: WP_020991412.1

7. 2',3'-cyclic-nucleotide phosphodiesterase (GMP) (periplasm), EC 3.1.4.16
   2',3'-Cyclic GMP + H2O => 3'-GMP + H+  (periplasm)
   Genes: WP_020991412.1

8. 3'-nucleotidase (GMP) (periplasm), EC 3.1.3.6
   3'-GMP + H2O => Guanosine + Phosphate  (periplasm)
   Genes: WP_020991412.1

9. Adenylate kinase, EC 2.7.4.3
   AMP + ATP <=> 2 ADP  (cytosol)
   Genes: WP_006703291.1

10. Adentylate kinase (ITP)
   AMP + ITP <=> ADP + IDP  (cytosol)

11. ADPribose diphosphatase, EC 3.6.1.13
   ADPribose + H2O => AMP + 2 H+ + Alpha-D-Ribose 5-phosphate  (cytosol)
   Genes: WP_006703236.1 or WP_020991295.1

12. Cytidine deaminase, EC 3.5.4.5
   Cytidine + H+ + H2O => Ammonium + Uridine  (cytosol)
   Genes: WP_006702972.1

13. Pyrimidine-nucleoside phosphorylase (uracil), EC 2.4.2.3
   Phosphate + Uridine <=> Alpha-D-Ribose 1-phosphate + Uracil  (cytosol)
   Genes: WP_006703899.1

14. Purine-nucleoside phosphorylase (Adenosine), EC 2.4.2.1
   Adenosine + Phosphate <=> Adenine + Alpha-D-Ribose 1-phosphate  (cytosol)
   Genes: WP_006702690.1 or WP_006702816.1

15. Adenine deaminase, EC 3.5.4.2
   Adenine + H+ + H2O => Hypoxanthine + Ammonium  (cytosol)
   Genes: WP_006703919.1

16. Hypoxanthine phosphoribosyltransferase (Hypoxanthine), EC 2.4.2.8
   Hypoxanthine + 5-Phospho-alpha-D-ribose 1-diphosphate => IMP + Diphosphate  (cytosol)
   Genes: WP_040507612.1

17. Purine-nucleoside phosphorylase (Inosine), EC 2.4.2.15
   Inosine + Phosphate <=> Hypoxanthine + Alpha-D-Ribose 1-phosphate  (cytosol)
   Genes: WP_006702690.1 or WP_006702816.1

18. Purine-nucleoside phosphorylase (Deoxyinosine), EC 2.4.2.4
   Deoxyinosine + Phosphate <=> 2-Deoxy-D-ribose 1-phosphate + Hypoxanthine  (cytosol)
   Genes: WP_006702690.1 or WP_006702816.1

19. Deoxyuridine phosphorylase, EC 2.4.2.4
   Deoxyuridine + Phosphate <=> 2-Deoxy-D-ribose 1-phosphate + Uracil  (cytosol)
   Genes: WP_006702816.1

20. Purine-nucleoside phosphorylase (Deoxyadenosine), EC 2.4.2.1
   Deoxyadenosine + Phosphate <=> 2-Deoxy-D-ribose 1-phosphate + Adenine  (cytosol)
   Genes: WP_006702690.1 or WP_006702816.1

21. Purine-nucleoside phosphorylase (Deoxyguanosine), EC 2.4.2.4
   Deoxyguanosine + Phosphate <=> 2-Deoxy-D-ribose 1-phosphate + Guanine  (cytosol)
   Genes: WP_006702690.1 or WP_006702816.1

22. Guanine phosphoribosyltransferase, EC 2.4.2.8
   Guanine + 5-Phospho-alpha-D-ribose 1-diphosphate => GMP + Diphosphate  (cytosol)
   Genes: WP_006702792.1 or WP_006703729.1 or WP_040507612.1

23. Guanylate kinase (GMP:ATP), EC 2.7.4.8
   ATP + GMP <=> ADP + GDP  (cytosol)
   Genes: WP_006703590.1

24. Purine-nucleoside phosphorylase (Guanosine), EC 2.4.2.15
   Guanosine + Phosphate <=> Guanine + Alpha-D-Ribose 1-phosphate  (cytosol)
   Genes: WP_006702690.1 or WP_006702816.1

25. Purine-nucleoside phosphorylase (Xanthosine), EC 2.4.2.1
   Phosphate + Xanthosine <=> Alpha-D-Ribose 1-phosphate + Xanthine  (cytosol)
   Genes: WP_006702690.1 or WP_006702816.1

26. Xanthine dehydrogenase, EC 1.17.1.4
   H2O + NAD+ + Xanthine => H+ + NADH + Urate  (cytosol)

27. Xanthine phosphoribosyltransferase, EC 2.4.2.8
   5-Phospho-alpha-D-ribose 1-diphosphate + Xanthine => Diphosphate + Xanthosine 5'-phosphate  (cytosol)
   Genes: WP_006703257.1

28. Adenine phosphoribosyltransferase, EC 2.4.2.8
   Adenine + 5-Phospho-alpha-D-ribose 1-diphosphate => AMP + Diphosphate  (cytosol)
   Genes: WP_006702792.1 or WP_006703729.1

29. Uracil phosphoribosyltransferase, EC 2.4.2.9
   5-Phospho-alpha-D-ribose 1-diphosphate + Uracil => Diphosphate + UMP  (cytosol)
   Genes: WP_006702659.1

30. 5'-nucleotidase (UMP), EC 3.1.3.5
   H2O + UMP => Phosphate + Uridine  (cytosol)
   Genes: WP_084443489.1

31. Uridine kinase  ATPUridine, EC 2.7.1.48
   ATP + Uridine => ADP + H+ + UMP  (cytosol)
   Genes: WP_006702827.1

32. UMP kinase, EC 2.7.4.4
   ATP + UMP <=> ADP + UDP  (cytosol)
   Genes: WP_006702314.1 or WP_006702656.1

33. Uridine kinase (GTP:Uridine), EC 2.7.1.48
   GTP + Uridine => GDP + H+ + UMP  (cytosol)
   Genes: WP_006702827.1

34. ATP:cytidine 5'-phosphotransferase, EC 2.7.1.48
   ATP + Cytidine => ADP + CMP + H+  (cytosol)
   Genes: WP_006702827.1

35. Cytidine kinase (GTP), EC 2.7.1.48
   Cytidine + GTP => CMP + GDP + H+  (cytosol)
   Genes: WP_006702827.1

36. Cytidylate kinase (CMP), EC 2.7.4.25
   ATP + CMP <=> ADP + CDP  (cytosol)
   Genes: WP_006702314.1

37. Ribonucleoside-diphosphate reductase (CDP), EC 1.17.4.1
   CDP + Reduced thioredoxin => DCDP + H2O + Oxidized thioredoxin  (cytosol)
   Genes: WP_006702889.1 or (WP_006702800.1 and WP_006702801.1)

38. Cytidylate kinase (dCMP), EC 2.7.4.25
   ATP + DCMP <=> ADP + DCDP  (cytosol)
   Genes: WP_006702314.1

39. Nucleoside-diphosphate kinase (ATP:dCDP), EC 2.7.4.6
   ATP + DCDP <=> ADP + DCTP  (cytosol)

40. Deoxyadenylate kinase, EC 2.7.4.3
   ATP + DAMP <=> ADP + DADP  (cytosol)
   Genes: WP_006702320.1 or WP_006703291.1

41. Deoxycytidine deaminase, EC 3.5.4.5
   Deoxycytidine + H+ + H2O => Deoxyuridine + Ammonium  (cytosol)
   Genes: WP_006702972.1

42. Insosine kinase, EC 2.7.1.73
   ATP + Inosine => ADP + H+ + IMP  (cytosol)

43. Nucleoside-diphosphate kinase (ATP:UDP), EC 2.7.4.6
   ATP + UDP <=> ADP + UTP  (cytosol)

44. Nicotinate-nucleotide adenylyltransferase, EC 2.7.7.18
   ATP + H+ + Nicotinate D-ribonucleotide <=> Deamino-NAD+ + Diphosphate  (cytosol)
   Genes: WP_040507778.1

45. Nucleoside triphosphate pyrophosphorylase (gtp), EC 3.6.1.8
   GTP + H2O => GMP + H+ + Diphosphate  (cytosol)
   Genes: WP_006703236.1

46. Nucleoside triphosphate tripolyhydrolase
   GTP + H2O => Guanosine + Inorganic triphosphate  (cytosol)
   Genes: WP_006702352.1

47. Pyruvate kinase(3), EC 2.7.1.40
   GDP + H+ + Phosphoenolpyruvate => GTP + Pyruvate  (cytosol)

48. Ribonucleoside-diphosphate reductase (ADP), EC 1.17.4.1
   ADP + Reduced thioredoxin => DADP + H2O + Oxidized thioredoxin  (cytosol)
   Genes: WP_006702889.1

49. Ribonucleoside-diphosphate reductase (GDP), EC 1.17.4.1
   GDP + Reduced thioredoxin => DGDP + H2O + Oxidized thioredoxin  (cytosol)
   Genes: WP_006702889.1 or (WP_006702800.1 and WP_006702801.1)

50. Deoxyguanylate kinase (dGMP:ATP), EC 2.7.4.8
   ATP + DGMP <=> ADP + DGDP  (cytosol)
   Genes: WP_006703590.1

51. Nucleoside-diphosphate kinase (ATP:dGDP), EC 2.7.4.6
   ATP + DGDP <=> ADP + DGTP  (cytosol)

52. Nucleoside triphosphate pyrophosphorylase (dgtp), EC 3.6.1.19
   DGTP + H2O => DGMP + H+ + Diphosphate  (cytosol)
   Genes: WP_006703236.1

53. Nucleoside triphosphate tripolyhydrolase, EC 3.1.5.1
   DGTP + H2O => Deoxyguanosine + Inorganic triphosphate  (cytosol)
   Genes: WP_006702352.1

54. Ribonucleoside-diphosphate reductase (UDP), EC 1.17.4.1
   Reduced thioredoxin + UDP => DUDP + H2O + Oxidized thioredoxin  (cytosol)
   Genes: WP_006702889.1

55. Nucleoside-diphosphate kinase (ATP:dUDP), EC 2.7.4.6
   ATP + DUDP <=> ADP + DUTP  (cytosol)

56. DUTP diphosphatase, EC 3.6.1.23
   DUTP + H2O => DUMP + H+ + Diphosphate  (cytosol)
   Genes: WP_006703126.1

57. 5'-nucleotidase (dUMP), EC 3.1.3.89
   DUMP + H2O => Deoxyuridine + Phosphate  (cytosol)
   Genes: WP_084443489.1

58. Thymidylate synthase, EC 2.1.1.45
   DUMP + 5,10-Methylenetetrahydrofolate => 7,8-Dihydrofolate + DTMP  (cytosol)
   Genes: WP_006702472.1 or WP_006703249.1

59. DTMP kinase, EC 2.7.4.9
   ATP + DTMP <=> ADP + DTDP  (cytosol)

60. Nucleoside-diphosphate kinase (ATP:dTDP), EC 2.7.4.6
   ATP + DTDP <=> ADP + DTTP  (cytosol)

61. 5'-nucleotidase (dTMP), EC 3.1.3.89
   DTMP + H2O => Phosphate + Thymidine  (cytosol)
   Genes: WP_084443489.1

62. Thymidine kinase (ATP:thymidine), EC 2.7.1.21
   ATP + Thymidine => ADP + DTMP + H+  (cytosol)

63. Uridylate kinase (dUMP), EC 2.7.4.9
   ATP + DUMP <=> ADP + DUDP  (cytosol)
   Genes: WP_006702314.1 or WP_006702656.1